Pyrimidine metabolism in Clostridiales bacterium S5-A14a (metagenomic species pangenome msp_1259c)
Subsystem of Gut microbiome atlas model msp_1259c, a genome-scale metabolic model of Clostridiales bacterium S5-A14a (metagenomic species pangenome msp_1259c). It holds 49 reactions.
The model file names no subsystems; reactions are grouped by the subsystem or pathway that their identifiers have in BiGG, VMH, KEGG or MetaCyc, so a group may be only a fragment of its pathway.

- ATP + 2'-Deoxy-5-hydroxymethylcytidine-5'-diphosphate <=> ADP + 2'-Deoxy-5-hydroxymethylcytidine-5'-triphosphate in the cytosol. rxn00107 (EC 2.7.4.6), no gene assigned.
- ATP + UDP <=> ADP + UTP in the cytosol. ATP:nucleoside-diphosphate phosphatransferase (EC 2.7.4.6), no gene assigned.
- UTP + Cytidine => UDP + CMP in the cytosol. UTP:cytidine 5'-phosphotransferase (EC 2.7.1.48), no gene assigned.
- H2O + ATP + L-Glutamine + UTP => ADP + Phosphate + L-Glutamate + CTP + 2 H+ in the cytosol. UTP:ammonia ligase(ADP-forming) (EC 6.3.4.2), no gene assigned.
- ATP + CDP <=> ADP + CTP in the cytosol. ATP:nucleoside-diphosphate phosphatransferase (EC 2.7.4.6), no gene assigned.
- UTP + Uridine => UDP + UMP in the cytosol. UTP:uridine 5'-phosphotransferase (EC 2.7.1.48), no gene assigned.
- ATP + UMP <=> ADP + UDP in the cytosol. ATP:nucleoside-phosphate phosphotransferase (EC 2.7.4.4, 2.7.4.14, 2.7.4.22, 2.7.4.-), no gene assigned.
- H2O + UMP => Phosphate + H+ + Uridine in the cytosol. Uridine 5'-monophosphate phosphohydrolase (EC 3.1.3.5, 3.1.3.5), no gene assigned.
- ATP + Uridine => ADP + UMP in the cytosol. ATP:uridine 5'-phosphotransferase (EC 2.7.1.48), no gene assigned.
- H+ + Orotidylic acid <=> CO2 + UMP in the cytosol. Orotidine-5'-phosphate carboxy-lyase (EC 4.1.1.23), no gene assigned.
- GTP + Uridine => GDP + UMP in the cytosol. GTP:uridine 5'-phosphotransferase (EC 2.7.1.48), no gene assigned.
- ITP + Uridine => IDP + UMP in the cytosol. ITP:uridine 5'-phosphotransferase (EC 2.7.1.48), no gene assigned.
- Phosphate + H+ + Uridine <=> Uracil + Ribose 1-phosphate in the cytosol. Uridine:orthophosphate ribosyltransferase (EC 2.4.2.2, 2.4.2.3), no gene assigned.
- Uracil + PRPP => PPi + UMP in the cytosol. UMP:pyrophosphate phosphoribosyltransferase (EC 2.4.2.9), no gene assigned.
- Uracil + ribose-5-phosphate => H2O + Pseudouridine 5'-phosphate in the cytosol. Uracil hydro-lyase (adding D-ribose 5-phosphate) (EC 4.2.1.70), no gene assigned.
- Phosphate + H+ + Deoxyuridine <=> Uracil + deoxyribose-1-phosphate in the cytosol. deoxyuridine:orthophosphate 2-deoxy-D-ribosyltransferase (EC 2.4.2.1, 2.4.2.4, 2.4.2.23, 2.4.2.2), no gene assigned.
- Phosphate + H+ + Thymidine <=> Thymine + deoxyribose-1-phosphate in the cytosol. Thymidine:orthophosphate deoxyribosyltransferase (EC 2.4.2.4), no gene assigned.
- Phosphate + H+ + Cytidine <=> Cytosine + Ribose 1-phosphate in the cytosol. Cytidine:orthophosphate alpha-D-ribosyltransferase (EC 2.4.2.2), no gene assigned.
- H2O + CMP <=> ribose-5-phosphate + Cytosine in the cytosol. Cytidine-5'-monophosphate phosphoribo(deoxyribo)hydrolase (EC 3.2.2.10), no gene assigned.
- dGTP + Uridine => UMP + dGDP in the cytosol. dGTP:uridine 5'-phosphotransferase (EC 2.7.1.48), no gene assigned.
- Uridine + dUTP => UMP + dUDP in the cytosol. dUTP:uridine 5'-phosphotransferase (EC 2.7.1.48), no gene assigned.
- ATP + dUMP <=> ADP + dUDP in the cytosol. ATP:dTMP phosphotransferase (EC 2.7.4.4, 2.7.4.9), no gene assigned.
- ATP + dUDP <=> ADP + dUTP in the cytosol. ATP:nucleoside-diphosphate phosphatransferase (EC 2.7.4.6), no gene assigned.
- H2O + dUTP => PPi + dUMP in the cytosol. dUTP nucleotidohydrolase (EC 3.6.1.19, 3.6.1.23), no gene assigned.
- H2O + dUMP => Phosphate + H+ + Deoxyuridine in the cytosol. 5'-nucleotidase (dUMP) (EC 3.1.3.5, 3.1.3.5), no gene assigned.
- ATP + Deoxyuridine => ADP + dUMP in the cytosol. ATP:deoxyuridine 5'-phosphotransferase (EC 2.7.1.21), no gene assigned.
- dUTP + Cytidine => CMP + dUDP in the cytosol. dUTP:cytidine 5'-phosphotransferase (EC 2.7.1.48), no gene assigned.
- UTP + trdrd => H2O + dUTP + trdox in the cytosol. Ribonucleotide reductase: UTP (EC 1.17.4.2), no gene assigned.
- H2O + CMP => Phosphate + H+ + Cytidine in the cytosol. Cytidine-5'-monophosphate phosphohydrolase (EC 3.1.3.5, 3.1.3.5), no gene assigned.
- ATP + Cytidine => ADP + CMP in the cytosol. ATP:cytidine 5'-phosphotransferase (EC 2.7.1.48), no gene assigned.
- GTP + Cytidine => GDP + CMP in the cytosol. GTP:cytidine 5'-phosphotransferase (EC 2.7.1.48), no gene assigned.
- ITP + Cytidine => CMP + IDP in the cytosol. ITP:cytidine 5'-phosphotransferase (EC 2.7.1.48), no gene assigned.
- H2O + H+ + Cytidine => NH3 + Uridine in the cytosol. Cytidine aminohydrolase (EC 3.5.4.5), no gene assigned.
- dGTP + Cytidine => CMP + dGDP in the cytosol. dGTP:cytidine 5'-phosphotransferase (EC 2.7.1.48), no gene assigned.
- ATP + CMP <=> ADP + CDP in the cytosol. ATP:CMP phosphotransferase (EC 2.7.4.14), no gene assigned.
- H2O + 2 ATP + L-Glutamine + H2CO3 => 2 ADP + Phosphate + L-Glutamate + H+ + Carbamoylphosphate in the cytosol. Carbon-dioxide:L-glutamine amido-ligase (ADP-forming, (EC 6.3.5.5), no gene assigned.
- L-Aspartate + Carbamoylphosphate => Phosphate + 2 H+ + N-Carbamoyl-L-aspartate in the cytosol. Carbamoyl-phosphate:L-aspartate carbamoyltransferase (EC 2.1.3.2), no gene assigned.
- H2O + S-Dihydroorotate <=> H+ + N-Carbamoyl-L-aspartate in the cytosol. (S)-Dihydroorotate amidohydrolase (EC 3.5.2.3), no gene assigned.
- NADH + H+ + Orotate => NAD + S-Dihydroorotate in the cytosol. (S)-Dihydroorotate:(acceptor) oxidoreductase (EC 1.3.1.14, 1.3.99.11, 1.3.3.2), no gene assigned.
- PRPP + Orotate => PPi + Orotidylic acid in the cytosol. Orotidine-5'-phosphate:pyrophosphate phosphoribosyltransferase (EC 2.4.2.10), no gene assigned.
- ATP + dTMP <=> ADP + dTDP in the cytosol. ATP:dTMP phosphotransferase (EC 2.7.4.12, 2.7.4.9), no gene assigned.
- H2O + H+ + Deoxycytidine => NH3 + Deoxyuridine in the cytosol. Deoxycytidine aminohydrolase (EC 3.5.4.14, 3.5.4.5), no gene assigned.
- ATP + Pseudouridine => ADP + Pseudouridine 5'-phosphate in the cytosol. ATP:pseudouridine 5'-phosphotransferase (EC 2.7.1.83), no gene assigned.
- H2O + 2',3'-Cyclic UMP => 3'-UMP in the cytosol. 2',3'-Cyclic UMP 3'-nucleotidohydrolase (EC 3.1.4.16), no gene assigned.
- H2O + 3'-UMP => Phosphate + H+ + Uridine in the cytosol. Uridine 3'-monophosphate phosphohydrolase (EC 3.1.3.6), no gene assigned.
- H2O + 2',3'-Cyclic CMP => 3'-CMP in the cytosol. 2',3'-Cyclic CMP 3'-nucleotidohydrolase (EC 3.1.4.16), no gene assigned.
- H2O + 3'-CMP => Phosphate + H+ + Cytidine in the cytosol. Cytidine 3'-phosphate phosphohydrolase (EC 3.1.3.6), no gene assigned.
- NADP + trdrd => NADPH + H+ + trdox in the cytosol. TRDR (EC 1.6.4.5, 1.8.1.9), no gene assigned.
- UDP + trdrd => H2O + dUDP + trdox in the cytosol. 2'-Deoxyuridine 5'-diphosphate:oxidized-thioredoxin (EC 1.17.4.1), no gene assigned.